One subsystem of AGORA2 Staphylococcus aureus M1311, a genome-scale metabolic model of Staphylococcus aureus M1311, version 2.01: 10 reactions and 4 genes.

1. DCMP Deaminase, EC 3.5.4.12
   dCMP + H2O + H+ ⇌ dUMP + Ammonium  (cytosol)
   Genes: U7O_RS12345
   Rhea 22927; KEGG R01663; MetaNetX MNXR97185

2. 5-Nucleotidase (dUMP), EC 3.1.3.5, 3.1.3.89
   dUMP + H2O → Deoxyuridine + phosphate  (cytosol)
   Genes: U7O_RS06535
   Rhea 29358; KEGG R02102; MetaNetX MNXR102028

3. 5-Nucleotidase (UMP), EC 3.1.3.5
   H2O + UMP → phosphate + Uridine  (cytosol)
   Genes: U7O_RS06535
   Rhea 29362; KEGG R00963; MetaNetX MNXR102032

4. Pyrimidine-Nucleoside Phosphorylase (Uracil), EC 2.4.2.2, 2.4.2.3
   phosphate + Uridine ⇌ alpha-D-Ribose 1-phosphate + uracil  (cytosol)
   Genes: U7O_RS09380
   Rhea 24391; KEGG R01876; MetaNetX MNXR103377

5. pyrimidine nucleoside phosphorylase cytosine, EC 2.4.2.2
   cytosine + alpha-D-Ribose 1-phosphate ⇌ Cytidine + phosphate  (cytosol)
   Genes: U7O_RS09380
   MetaNetX MNXR4547

6. Cytidine Deaminase, EC 3.5.4.5
   Cytidine + H2O + H+ → Ammonium + Uridine  (cytosol)
   Genes: U7O_RS12445
   Rhea 16072; KEGG R01878; MetaNetX MNXR97039

7. 5-Nucleotidase (dCMP), EC 3.1.3.5, 3.1.3.89
   dCMP + H2O → Deoxycytidine + phosphate  (cytosol)
   Genes: U7O_RS06535
   Rhea 29366; KEGG R01664; MetaNetX MNXR102033

8. Deoxycytidine Deaminase, EC 3.5.4.5
   Deoxycytidine + H2O + H+ → Deoxyuridine + Ammonium  (cytosol)
   Genes: U7O_RS12445
   Rhea 13436; KEGG R02485; MetaNetX MNXR97207

9. 5-Nucleotidase (CMP), EC 3.1.3.5, 3.1.3.91
   CMP + H2O → Cytidine + phosphate  (cytosol)
   Genes: U7O_RS06535
   Rhea 29370; KEGG R00511; MetaNetX MNXR102034

10. 5-Nucleotidase (dTMP), EC 3.1.3.35, 3.1.3.5, 3.1.3.89
   dTMP + H2O → phosphate + Thymidine  (cytosol)
   Genes: U7O_RS06535
   Rhea 11083; KEGG R01569; MetaNetX MNXR102035

Genes: U7O_RS12445, U7O_RS12345, U7O_RS06535, U7O_RS09380

Subsystem: Pyrimidine catabolism